output_orthofinder_from_UTI89 (PaulineGHG/aucomana): UDP-N-acetyl-D-galactosamine biosynthesis II
Organism: an organism or community that the file does not name
4 reactions and 10 genes.

- D-glucopyranose + ATP => D-glucopyranose 6-phosphate + ADP + H+ in the cytosol. putative NAGC-like transcriptional regulator, encoded by (ECIAI1_1156) or (ECIAI1_1218) or (ECIAI1_2454) or (ECIAI1_3364) or (ECIAI1_0653) or (ECIAI1_1644).
- D-glucopyranose 6-phosphate <=> β-D-fructofuranose 6-phosphate in the cytosol. glucose-6-phosphate isomerase, encoded by ECIAI1_4250.
- α-D-glucosamine 6-phosphate + H2O <=> β-D-fructofuranose 6-phosphate + ammonium in the cytosol. glucosamine-6-phosphate deaminase, encoded by (ECIAI1_0656) or (ECIAI1_3898).
- UTP + H+ + N-acetyl-α-D-glucosamine 1-phosphate => UDP-N-acetyl-α-D-glucosamine + diphosphate in the cytosol. bifunctional N-acetyl glucosamine-1-phosphate uridyltransferase/glucosamine-1-phosphate acetyltransferase, encoded by ECIAI1_3914.

Genes: ECIAI1_1156, ECIAI1_1218, ECIAI1_2454, ECIAI1_3364, ECIAI1_0653, ECIAI1_1644, ECIAI1_0656, ECIAI1_3898, ECIAI1_3914, ECIAI1_4250